One subsystem of 180_genome (pavan-kumar-s/community_modelling), a genome-scale metabolic model of an organism or community that the file does not name: 19 reactions and 4 genes.

reaction | equation | compartment | EC | gene rule | PMID
diphosphate:D-fructose-6-phosphate 1-phosphotransferase | PPi + D-fructose-6-phosphate → Phosphate + H+ + D-fructose-1,6-bisphosphate | cytosol | 2.7.1.90 | NODE_1_1194717_1193524 | -
D-fructose-1,6-bisphosphate D-glyceraldehyde-3-phosphate-lyase (glycerone-phosphate-forming) | D-fructose-1,6-bisphosphate ⇌ Glycerone-phosphate + Glyceraldehyde3-phosphate | cytosol | 4.1.2.13, 4.1.2.7 | NODE_1_101174_100239 | -
Sedoheptulose 1,7-bisphosphate D-glyceraldehyde-3-phosphate-lyase | Sedoheptulose 1,7-bisphosphate ⇌ Glycerone-phosphate + D-Erythrose4-phosphate | cytosol | 4.1.2.13, 4.1.2.7 | NODE_1_101174_100239 | -
D-Fructose 1-phosphate D-glyceraldehyde-3-phosphate-lyase | D-fructose-1-phosphate ⇌ Glycerone-phosphate + D-Glyceraldehyde | cytosol | 4.1.2.13, 4.1.2.7 | NODE_1_101174_100239 | -
beta-D-fructose-1,6-bisphosphate D-glyceraldehyde-3-phosphate-lyase (glycerone-phosphate-forming) | 1,6-di-O-phosphonato-beta-D-fructofuranose ⇌ Glycerone-phosphate + Glyceraldehyde3-phosphate | cytosol | 4.1.2.13, 4.1.2.7 | NODE_1_101174_100239 | -
D-Fructose 6-phosphate:D-glyceraldehyde-3-phosphate glycolaldehyde transferase | D-fructose-6-phosphate + Glyceraldehyde3-phosphate ⇌ D-Xylulose5-phosphate + D-Erythrose4-phosphate | cytosol | 2.2.1.1 | NODE_1_1847956_1845983 | -
D-Ribulose-5-phosphate 3-epimerase | D-Ribulose5-phosphate ⇌ D-Xylulose5-phosphate | cytosol | 5.1.3.1 | NODE_1_243214_243816 | -
Sedoheptulose-7-phosphate:D-glyceraldehyde-3-phosphate glycolaldehyde transferase | Glyceraldehyde3-phosphate + Sedoheptulose7-phosphate ⇌ ribose-5-phosphate + D-Xylulose5-phosphate | cytosol | 2.2.1.1 | NODE_1_1847956_1845983 | -
D-ribose-5-phosphate aldose-ketose-isomerase | ribose-5-phosphate ⇌ D-Ribulose5-phosphate | cytosol | 5.3.1.6 | - | -
D-ribose-5-phosphate aldose-ketose-isomerase | alpha-D-Ribose 5-phosphate ⇌ D-Ribulose5-phosphate | cytosol | 5.3.1.6 | - | -
sedoheptulose-7-phosphate:D-glyceraldehyde-3-phosphate glycolaldehydetransferase | ribose-5-phosphate + Aminofructose 6-phosphate ⇌ Sedoheptulose7-phosphate + Iminoerythrose 4-phosphate | cytosol | 2.2.1.1 | NODE_1_1847956_1845983 | -
D-Sedoheptulose-7-phosphate:thiamin diphosphate glycolaldehydetransferase | TPP + Sedoheptulose7-phosphate ⇌ ribose-5-phosphate + 2-(1,2-Dihydroxyethyl)-TPP | cytosol | 2.2.1.1 | NODE_1_1847956_1845983 | -
D-xylulose-5-phosphate:thiamin diphosphate glycolaldehydetransferase | TPP + D-Xylulose5-phosphate ⇌ Glyceraldehyde3-phosphate + 2-(1,2-Dihydroxyethyl)-TPP | cytosol | 2.2.1.1 | NODE_1_1847956_1845983 | -
Sedoheptulose-7-phosphate:D-glyceraldehyde-3-phosphate glycolaldehyde transferase | Glyceraldehyde3-phosphate + Sedoheptulose7-phosphate ⇌ D-Xylulose5-phosphate + alpha-D-Ribose 5-phosphate | cytosol | 2.2.1.1 | NODE_1_1847956_1845983 | -
beta-D-Fructose 6-phosphate:D-glyceraldehyde-3-phosphate glycolaldehyde transferase | Glyceraldehyde3-phosphate + 6-O-phosphonato-beta-D-fructofuranose ⇌ D-Xylulose5-phosphate + D-Erythrose4-phosphate | cytosol | 2.2.1.1 | NODE_1_1847956_1845983 | -
sedoheptulose-7-phosphate:D-glyceraldehyde-3-phosphate glycolaldehydetransferase | Aminofructose 6-phosphate + alpha-D-Ribose 5-phosphate ⇌ Sedoheptulose7-phosphate + Iminoerythrose 4-phosphate | cytosol | 2.2.1.1 | NODE_1_1847956_1845983 | -
D-Sedoheptulose-7-phosphate:thiamin diphosphate glycolaldehydetransferase | TPP + Sedoheptulose7-phosphate ⇌ 2-(1,2-Dihydroxyethyl)-TPP + alpha-D-Ribose 5-phosphate | cytosol | 2.2.1.1 | NODE_1_1847956_1845983 | -
diphosphate:beta-D-fructose-6-phosphate 1-phosphotransferase | PPi + 6-O-phosphonato-beta-D-fructofuranose → Phosphate + H+ + 1,6-di-O-phosphonato-beta-D-fructofuranose | cytosol | 2.7.1.90 | NODE_1_1194717_1193524 | -
Ribulose Phosphate 3 Epimerase | L-ribulose-5-phosphate ⇌ L-Xylulose 5-phosphate | cytosol | 5.1.3.1 | NODE_1_243214_243816 | -

Genes: NODE_1_1194717_1193524, NODE_1_1847956_1845983, NODE_1_101174_100239, NODE_1_243214_243816

Subsystem: pentose phosphate pathway (non-oxidative branch) II